One subsystem of L_lactis_3A (DriesClose/Validation-PaRMMoSaHN), a genome-scale metabolic model of an organism or community that the file does not name: 8 reactions and 6 genes.

- H2O + L-Arginine => Citrulline + NH3 in the cytosol. L-Arginine iminohydrolase (EC 3.5.3.6), encoded by EABAIN_11305.
- Carbamoylphosphate + Ornithine => Phosphate + H+ + Citrulline in the cytosol. Carbamoyl-phosphate:L-ornithine carbamoyltransferase (EC 2.1.3.3), encoded by EABAIN_04330 or EABAIN_09205 or EABAIN_11300.
- NAD + trans-4-Hydroxy-L-proline => 2 H+ + NADH + 3-Hydroxy-L-1-pyrroline-5-carboxylate in the cytosol. trans-4-Hydroxy-L-proline:NAD+ 5-oxidoreductase (EC 1.5.1.2), encoded by EABAIN_08070 or EABAIN_10540.
- NADP + trans-4-Hydroxy-L-proline => 2 H+ + NADPH + 3-Hydroxy-L-1-pyrroline-5-carboxylate in the cytosol. trans-4-Hydroxy-L-proline:NADP+ 5-oxidoreductase (EC 1.5.1.2), encoded by EABAIN_08070 or EABAIN_10540.
- L-Glutamate5-semialdehyde => H2O + H+ + 1-Pyrroline-5-carboxylate in the cytosol. L-glutamate 5-semialdehyde dehydratase (spontaneous), no gene assigned.
- 2 H+ + NADH + 1-Pyrroline-5-carboxylate => NAD + L-Proline in the cytosol. L-Proline:NAD+ 5-oxidoreductase (EC 1.5.1.2), encoded by EABAIN_08070 or EABAIN_10540.
- L-Proline + Ubiquinone-8 => H+ + 1-Pyrroline-5-carboxylate + Ubiquinol-8 in the cytosol. proline oxidase (EC 1.5.1.2), encoded by EABAIN_08070 or EABAIN_10540.
- 2 H+ + NADPH + 1-Pyrroline-5-carboxylate => NADP + L-Proline in the cytosol. L-Proline:NADP+ 5-oxidoreductase (EC 1.5.1.2), encoded by EABAIN_08070 or EABAIN_10540.

Genes: EABAIN_11305, EABAIN_08070, EABAIN_10540, EABAIN_04330, EABAIN_09205, EABAIN_11300

Subsystem: PWY-8187